AGORA2 Streptococcus mutans ATCC 25175: Glycolysis/gluconeogenesis
Organism: Streptococcus mutans ATCC 25175
29 reactions and 34 genes.

- Water + Salicin 6-phosphate → 2-(Hydroxymethyl)phenol + D-Glucose 6-phosphate in the cytosol. 6-phospho-beta-glucosidase (EC 3.2.1.86), encoded by g.31498.CDS.929 or g.31498.CDS.1385 or g.31498.CDS.568. MetaNetX MNXR68225.
- D-Glucose 6-phosphate ⇌ beta-D-glucose 6-phosphate in the cytosol. alpha-D-Glucose 6-phosphate ketol-isomerase (EC 5.3.1.9), encoded by g.31498.CDS.329. MetaNetX MNXR69084.
- beta-D-glucose 6-phosphate ⇌ D-Fructose 6-phosphate in the cytosol. beta-D-Glucose 6-phosphate ketol-isomerase (EC 5.3.1.9), encoded by g.31498.CDS.329. MetaNetX MNXR82946.
- ATP + D-Fructose 6-phosphate → ADP + D-Fructose 1,6-bisphosphate + proton in the cytosol. Phosphofructokinase (EC 2.7.1.11), encoded by 1257041.3.peg.1065. MetaNetX MNXR102507.
- D-Fructose 1,6-bisphosphate ⇌ Dihydroxyacetone phosphate + Glyceraldehyde 3-phosphate in the cytosol. Fructose-Bisphosphate Aldolase (EC 4.1.2.13), encoded by 1257041.3.peg.457. Rhea 14732; KEGG R01068; MetaNetX MNXR99459.
- Dihydroxyacetone phosphate ⇌ Glyceraldehyde 3-phosphate in the cytosol. Triose-Phosphate Isomerase (EC 5.3.1.1), encoded by 1257041.3.peg.644. KEGG R01015; MetaNetX MNXR104918.
- Glyceraldehyde 3-phosphate + Nicotinamide adenine dinucleotide + hydrogenphosphate ⇌ 3-Phospho-D-glyceroyl phosphate + proton + Nicotinamide adenine dinucleotide - reduced in the cytosol. Glyceraldehyde-3-Phosphate Dehydrogenase (EC 1.2.1.12, 1.2.1.59), encoded by 1257041.3.peg.317. Rhea 10303; KEGG R01061; MetaNetX MNXR100040.
- Glyceraldehyde 3-phosphate + Nicotinamide adenine dinucleotide phosphate + hydrogenphosphate ⇌ 3-Phospho-D-glyceroyl phosphate + proton + Nicotinamide adenine dinucleotide phosphate - reduced in the cytosol. D-Glyceraldehyde-3-phosphate:NADP+ oxidoreductase(phosphorylating) (EC 1.2.1.13, 1.2.1.59), encoded by 1257041.3.peg.610. MetaNetX MNXR50925.
- 3-Phospho-D-glycerate + ATP ⇌ 3-Phospho-D-glyceroyl phosphate + ADP in the cytosol. Phosphoglycerate Kinase (EC 2.7.2.3), encoded by 1257041.3.peg.318. Rhea 14804; KEGG R01512; MetaNetX MNXR102538.
- D-Fructose 1,6-bisphosphate + Water → D-Fructose 6-phosphate + hydrogenphosphate in the cytosol. Fructose-Bisphosphatase (EC 3.1.3.11), encoded by g.31498.CDS.1889. MetaNetX MNXR99465.
- D-Glucose 6-phosphate ⇌ D-Fructose 6-phosphate in the cytosol. Glucose-6-Phosphate Isomerase (EC 5.3.1.9), encoded by 1257041.3.peg.269. MetaNetX MNXR102535.
- D-Glucose 1-phosphate ⇌ D-Glucose 6-phosphate in the cytosol. Phosphoglucomutase (EC 5.4.2.2, 5.4.2.5, 5.4.2.8), encoded by g.31498.CDS.372. KEGG R08639; MetaNetX MNXR102548.
- Water + Salicin 6-phosphate → 2-(Hydroxymethyl)phenol + beta-D-glucose 6-phosphate in the cytosol. Salicin 6 phosphate glucohydrolase (EC 3.2.1.86), encoded by (g.31498.CDS.929 or g.31498.CDS.568 or g.31498.CDS.1385) or (g.31498.CDS.1385 or g.31498.CDS.568 or g.31498.CDS.929). MetaNetX MNXR54928.
- Arbutin 6-phosphate + Water → D-Glucose 6-phosphate + Hydroquinone in the cytosol. Arbutin 6-phosphate glucohydrolase (EC 3.2.1.86), encoded by g.31498.CDS.929 or g.31498.CDS.568 or g.31498.CDS.1385. MetaNetX MNXR80352.
- Arbutin 6-phosphate + Water → beta-D-glucose 6-phosphate + Hydroquinone in the cytosol. Arbutin 6-phosphate glucohydrolase (EC 3.2.1.86), encoded by (g.31498.CDS.929 or g.31498.CDS.568 or g.31498.CDS.1385) or (g.31498.CDS.568 or g.31498.CDS.1385 or g.31498.CDS.929). MetaNetX MNXR79708.
- Ethanol + Nicotinamide adenine dinucleotide ⇌ Acetaldehyde + proton + Nicotinamide adenine dinucleotide - reduced in the cytosol. alcohol dehydrogenase (ethanol) (EC 1.1.1.1, 1.1.1.71), encoded by (g.31498.CDS.1579 or g.31498.CDS.138) or (g.31498.CDS.1579 or g.31498.CDS.138). Rhea 25293; KEGG R00754; MetaNetX MNXR95725.
- 6-Phospho-beta-D-glucosyl-(1,4)-D-glucose + Water → D-Glucose 6-phosphate + D-glucose in the cytosol. 6-phospho-beta-glucosidase (EC 3.2.1.86), encoded by (g.31498.CDS.1385 or g.31498.CDS.568 or g.31498.CDS.929) or (g.31498.CDS.568 or g.31498.CDS.1385 or g.31498.CDS.929). MetaNetX MNXR93692.
- ATP + D-glucose → ADP + D-Glucose 6-phosphate + proton in the cytosol. Hexokinase (D-Glucose:ATP) (EC 2.7.1.1, 2.7.1.2), encoded by 1257041.3.peg.488. Rhea 17828; KEGG R00299; MetaNetX MNXR100612.
- D-Glycerate 2-phosphate ⇌ Water + Phosphoenolpyruvate in the cytosol. Enolase (EC 4.2.1.11), encoded by 1257041.3.peg.1114. Rhea 10167; KEGG R00658; MetaNetX MNXR97932.
- ADP + proton + Phosphoenolpyruvate → ATP + Pyruvate in the cytosol. Pyruvate Kinase (EC 2.7.1.40), encoded by g.31498.CDS.1422. Rhea 18160; KEGG R00200; MetaNetX MNXR103371.
- L-lactate + Nicotinamide adenine dinucleotide ⇌ proton + Nicotinamide adenine dinucleotide - reduced + Pyruvate in the cytosol. L-Lactate Dehydrogenase (EC 1.1.1.27), encoded by g.31498.CDS.659 or g.31498.CDS.659. Rhea 23447; KEGG R00703; MetaNetX MNXR101040.
- ATP + D-Fructose 1-phosphate → ADP + D-Fructose 1,6-bisphosphate + proton in the cytosol. fructose-1-phosphate kinase (EC 2.7.1.56), encoded by 1257041.3.peg.786. MetaNetX MNXR2301.
- ATP + D-Glucose 1-phosphate + proton → ADP alpha-D-glucoside(2-) + Diphosphate in the cytosol. glucose-1-phosphate adenylyltransferase (EC 2.7.7.27), encoded by g.31498.CDS.1107 and g.31498.CDS.1398. MetaNetX MNXR33815.
- ATP + beta D-glucose → ADP + beta-D-glucose 6-phosphate + proton in the cytosol. ATPD-glucose 6-phosphotransferase (EC 2.7.1.1), encoded by g.31498.CDS.621. MetaNetX MNXR5673.
- S-Acetyldihydrolipoamide + Coenzyme A ⇌ Acetyl-CoA + dihydrolipoamide in the cytosol. pyruvate dehydrogenase (dihydrolipoamide) reversible (EC 2.3.1.12), encoded by g.31498.CDS.1550 or g.31498.CDS.947. MetaNetX MNXR55828.
- dihydrolipoamide + Nicotinamide adenine dinucleotide → proton + lipoamide + Nicotinamide adenine dinucleotide - reduced in the cytosol. pyruvate dehydrogenase (dihydrolipoamide dehydrogenase) (EC 1.8.1.4), encoded by g.31498.CDS.1224 or g.31498.CDS.406. MetaNetX MNXR55548.
- GTP + Oxaloacetate → Carbon dioxide + GDP + Phosphoenolpyruvate in the cytosol. Phosphoenolpyruvate Carboxykinase (GTP) (EC 4.1.1.32), encoded by g.31498.CDS.532. MetaNetX MNXR69652.
- ATP + D-Tagatose 6-phosphate → ADP + proton + D-Tagatose 1,6-biphosphate in the cytosol. Phosphofructokinase (EC 2.7.1.11), encoded by ((g.31498.CDS.997 or g.31498.CDS.190) and (g.31498.CDS.190 or g.31498.CDS.1593 or g.31498.CDS.997)) or g.31498.CDS.1302 or g.31498.CDS.201. MetaNetX MNXR4173.
- D-Glycerate 2-phosphate ⇌ 3-Phospho-D-glycerate in the cytosol. Phosphoglycerate Mutase (EC 5.4.2.1, 5.4.2.11, 5.4.2.12), encoded by 1257041.3.peg.535. Rhea 15904; KEGG R01518; MetaNetX MNXR102547.

Genes: g.31498.CDS.929, g.31498.CDS.1385, g.31498.CDS.568, g.31498.CDS.1579, g.31498.CDS.138, 1257041.3.peg.1114, 1257041.3.peg.457, g.31498.CDS.1889, 1257041.3.peg.786, g.31498.CDS.329, 1257041.3.peg.317, 1257041.3.peg.610, g.31498.CDS.1107, g.31498.CDS.1398, 1257041.3.peg.488, g.31498.CDS.621, g.31498.CDS.659, g.31498.CDS.1550, g.31498.CDS.947, g.31498.CDS.1224, g.31498.CDS.406, g.31498.CDS.532, 1257041.3.peg.1065, g.31498.CDS.997, g.31498.CDS.190, g.31498.CDS.1593, g.31498.CDS.1302, g.31498.CDS.201, 1257041.3.peg.269, 1257041.3.peg.318, 1257041.3.peg.535, g.31498.CDS.372, g.31498.CDS.1422, 1257041.3.peg.644